Reactions with no subsystem in Halanaerobium sp. (strain sapolanicus) (part 2 of 4)
Subsystem of Path2Models BMID000000141794, a genome-scale metabolic model of Halanaerobium sp. (strain sapolanicus). It holds 551 reactions and 332 genes.

148. MNXR23948_i, EC 1.3.1.9
   H(+) + NADH(2-) + a crotonyl-[acp] ⇌ a butyryl-[acp] + NAD(+)  (intracellular)

149. MNXR61443_i, EC 1.1.1.178
   H(+) + NADH(2-) + 2-methylacetoacetyl-CoA(4-) ⇌ 2-methyl-3-hydroxybutyryl-CoA + NAD(+)  (intracellular)

150. MNXR64201_i, EC 4.2.1.17
   H2O + 2-methylbut-2-enoyl-CoA ⇌ 2-methyl-3-hydroxybutyryl-CoA  (intracellular)
   Genes: MetaCyc_GHYV_391_MONOMER

151. MNXR22914_i, EC 1.1.1.1
   H(+) + NADH(2-) + 3-methylthiopropanal ⇌ 3-methylthiopropanol + NAD(+)  (intracellular)
   Genes: MetaCyc_GHYV_685_MONOMER or MetaCyc_GHYV_1186_MONOMER

152. Secondary_alcohol:NAD+ oxidoreductase, EC 1.1.1.1, 1.1.1.-
   H(+) + NADH(2-) + ketone ⇌ a secondary alcohol + NAD(+)  (intracellular)
   Genes: MetaCyc_GHYV_685_MONOMER or MetaCyc_GHYV_1186_MONOMER

153. MNXR21100_i, EC 1.1.1.1
   H(+) + NADH(2-) + 3-methoxy-4-hydroxyphenylglycolaldehyde ⇌ 3-methoxy-4-hydroxyphenylglycol + NAD(+)  (intracellular)
   Genes: MetaCyc_GHYV_685_MONOMER or MetaCyc_GHYV_1186_MONOMER

154. RXN66-478
   phytol + NAD(+) ⇌ phytenal: C20H38O + NADH(2-) + H(+)  (intracellular)
   Genes: MetaCyc_GHYV_685_MONOMER or MetaCyc_GHYV_1186_MONOMER

155. 3-Methylbutanol:NAD(P) oxidoreductase, EC 1.1.1.1, 1.1.1.265
   H(+) + NADH(2-) + 3-methylbutanal ⇌ isoamylol + NAD(+)  (intracellular)
   Genes: MetaCyc_GHYV_685_MONOMER or MetaCyc_GHYV_1186_MONOMER

156. MNXR22689_i, EC 1.1.1.1
   H(+) + NADH(2-) + 3-indoleglycolaldehyde ⇌ NAD(+) + indole-3-glycol  (intracellular)
   Genes: MetaCyc_GHYV_685_MONOMER or MetaCyc_GHYV_1186_MONOMER

157. MNXR22890_i, EC 1.1.1.1
   H(+) + NADH(2-) + isobutyraldehyde ⇌ isobutanol + NAD(+)  (intracellular)
   Genes: MetaCyc_GHYV_685_MONOMER or MetaCyc_GHYV_1186_MONOMER

158. MNXR22908_i, EC 1.1.1.1
   H(+) + NADH(2-) + 2-methylbutanal ⇌ 2-methylbutan-1-ol + NAD(+)  (intracellular)
   Genes: MetaCyc_GHYV_685_MONOMER or MetaCyc_GHYV_1186_MONOMER

159. MNXR21032_i, EC 1.1.1.1
   H(+) + NADH(2-) + (5-hydroxyindol-3-yl)acetaldehyde ⇌ NAD(+) + 5-hydroxytryptophol  (intracellular)
   Genes: MetaCyc_GHYV_685_MONOMER or MetaCyc_GHYV_1186_MONOMER

160. acetyl-CoA:acetoin O-acetyltransferase, EC 2.3.1.190
   H(+) + NADH(2-) + acetyl-CoA(4-) + acetaldehyde ⇌ CoA + acetoin + NAD(+)  (intracellular)

161. RXN66-479
   phytenal: C20H38O + NAD(+) + H2O ⇌ phytenate: C20H37O2 + NADH(2-) + 2 H(+)  (intracellular)

162. MNXR20330_i, EC 1.3.1.9
   H(+) + NADH(2-) + a trans-2-enoyl-[acyl-carrier protein] ⇌ a 2,3,4-saturated fatty acyl-[acp] + NAD(+)  (intracellular)

163. MNXR36837_i, EC 2.3.1.41
   CO(2) + a 3-oxoacyl-[acp] + holo-[acyl-carrier protein] ⇌ a 2,3,4-saturated fatty acyl-[acp] + a malonyl-[acp]  (intracellular)
   Genes: MetaCyc_GHYV_1118_MONOMER

164. MNXR64018_i, EC 2.3.1.41
   a cis-delta19-C38:1-[acp] + a malonyl-[acp] ⇌ a cis-delta21-3-oxo-C40:1-[acp] + CO(2) + holo-[acyl-carrier protein]  (intracellular)
   Genes: MetaCyc_GHYV_1118_MONOMER

165. RXN3O-1803
   a palmitoyl-[acp] + a malonyl-[acp] ⇌ a 3-oxo-stearoyl-[acp] + CO(2) + holo-[acyl-carrier protein]  (intracellular)
   Genes: MetaCyc_GHYV_1118_MONOMER

166. MNXR63788_i, EC 2.3.1.41
   H(+) + a palmitoyl-[acp] + malonyl-CoA ⇌ a 3-oxo-stearoyl-[acp] + CoA + CO(2)  (intracellular)
   Genes: MetaCyc_GHYV_1120_MONOMER or MetaCyc_GHYV_1118_MONOMER

167. MNXR64033_i, EC 2.3.1.41
   a cis-delta7-C26:1-[acp] + a malonyl-[acp] ⇌ a cis-delta9-3-oxo-C28:1-[acp] + CO(2) + holo-[acyl-carrier protein]  (intracellular)
   Genes: MetaCyc_GHYV_1118_MONOMER

168. MNXR38007_i, EC 2.3.1.51
   1-palmitoyl-sn-glycerol 3-phosphate + a palmitoyl-[acp] ⇌ dipalmitoyl phosphatidate + holo-[acyl-carrier protein]  (intracellular)

169. MNXR37413_i, EC 2.3.1.41
   a 3-oxo-pimelyl-[acp] methyl ester + CO(2) + holo-[acyl-carrier protein] ⇌ a glutaryl-[acp] methyl ester + a malonyl-[acp]  (intracellular)
   Genes: MetaCyc_GHYV_1118_MONOMER

170. MNXR64084_i, EC 2.3.1.41
   a cis-delta15-C34:1-[acp] + a malonyl-[acp] ⇌ a cis-delta17-3-oxo-C36:1-[acp] + CO(2) + holo-[acyl-carrier protein]  (intracellular)
   Genes: MetaCyc_GHYV_1118_MONOMER

171. MNXR37315_i, EC 2.3.1.41
   a 3-oxo-cis-Δ7-tetradecenoyl-[acp] + CO(2) + holo-[acyl-carrier protein] ⇌ a cis-Δ5-dodecenoyl-[acp] + a malonyl-[acp]  (intracellular)
   Genes: MetaCyc_GHYV_1120_MONOMER or MetaCyc_GHYV_1118_MONOMER

172. MNXR24132_i, EC 1.3.1.10
   H(+) + a trans-Δ3-cis-Δ5-dodecenoyl-[acp] + NADPH ⇌ a cis-Δ5-dodecenoyl-[acp] + NADP(+)  (intracellular)

173. RXN-14023
   glycolaldehyde + H(+) + NADPH ⇌ ethylene glycol + NADP(+)  (intracellular)
   Genes: MetaCyc_GHYV_1009_MONOMER

174. MNXR62516_i, EC 1.2.1.-
   H(+) + H(+) + apo-4'-lycopenoate + NADPH ⇌ apo-4'-lycopenal + H2O + NADP(+)  (intracellular)
   Genes: MetaCyc_GHYV_1009_MONOMER

175. MNXR1262_i
   H(+) + cobalt-precorrin-6A + NADPH ⇌ cobalt-precorrin-6B + NADP(+)  (intracellular)
   Genes: MetaCyc_GHYV_2262_MONOMER

176. MNXR17541_i, EC 2.1.1.-
   H(+) + S-adenosyl-L-homocysteine + cobalt-precorrin-7 ⇌ S-adenosyl-L-methionine + cobalt-precorrin-6B  (intracellular)
   Genes: MetaCyc_GHYV_2267_MONOMER

177. R02961, EC 2.1.1.72
   H(+) + DNA-6-Methyl-Amino-Purines + S-adenosyl-L-homocysteine ⇌ DNA-Adenines + S-adenosyl-L-methionine  (intracellular)
   Genes: MetaCyc_GHYV_399_MONOMER

178. S-adenosyl-L-methionine:fluoride adenosyltransferase, EC 2.5.1.63
   5'-deoxy-5'-fluoroadenosine + L-methionine zwitterion ⇌ S-adenosyl-L-methionine + fluoride  (intracellular)

179. MNXR57577_i, EC 4.1.99.17
   3 H(+) + 5'-deoxyadenosine + formate + L-methionine zwitterion + 4-amino-2-methyl-5-phosphonatomethylpyrimidine(2-) + carbon monoxide ⇌ S-adenosyl-L-methionine + 5-amino-1-(5-phosphonato-D-ribosyl)imidazol-3-ium  (intracellular)

180. MNXR19361_i, EC 2.1.1.77
   H(+) + S-adenosyl-L-homocysteine + a protein L-β-isoaspartate α-methyl ester ⇌ S-adenosyl-L-methionine + a [protein]-L-β-isoaspartate  (intracellular)
   Genes: MetaCyc_GHYV_1769_MONOMER

181. MNXR20781_i, EC 1.97.1.-
   S-adenosyl-L-methionine + an inactive ribonucleoside triphosphate reductase ⇌ an active ribonucleoside triphosphate reductase + 5'-deoxyadenosine + L-methionine zwitterion  (intracellular)
   Genes: MetaCyc_GHYV_2305_MONOMER

182. MNXR63990_i, EC 2.8.1.8
   2 5'-deoxyadenosine + 2 L-methionine zwitterion + a [lipoyl-carrier protein] N6-lipoyl-L-lysine ⇌ 2 S-adenosyl-L-methionine + a [lipoyl-carrier protein] N6-octanoyl-L-lysine + 2 hydrogen sulfide  (intracellular)
   Genes: MetaCyc_GHYV_2154_MONOMER

183. MNXR62756_i, EC 2.3.1.-
   a [glycine-cleavage complex H protein] N6-octanoyl-L-lysine + lipoylprotein ⇌ a [lipoyl-carrier protein] N6-octanoyl-L-lysine + glycine cleavage system lipoyl carrier  (intracellular)

184. MNXR63877_i
   ATP + octanoate + lipoylprotein ⇌ diphosphate(3-) + AMP + a [lipoyl-carrier protein] N6-octanoyl-L-lysine  (intracellular)

185. MNXR63989_i, EC 2.3.1.181
   an octanoyl-[acp] + lipoylprotein ⇌ a [lipoyl-carrier protein] N6-octanoyl-L-lysine + holo-[acyl-carrier protein]  (intracellular)
   Genes: MetaCyc_GHYV_2155_MONOMER

186. MNXR64009_i, EC 2.3.1.41
   a cis-delta17-C36:1-[acp] + a malonyl-[acp] ⇌ a cis-delta19-3-oxo-C38:1-[acp] + CO(2) + holo-[acyl-carrier protein]  (intracellular)
   Genes: MetaCyc_GHYV_1118_MONOMER

187. MNXR64020_i, EC 2.3.1.41
   a cis-delta11-3-oxo-C30:1-[acp] + CO(2) + holo-[acyl-carrier protein] ⇌ a cis-delta9-C28:1-[acp] + a malonyl-[acp]  (intracellular)
   Genes: MetaCyc_GHYV_1118_MONOMER

188. MNXR64045_i, EC 2.3.1.41
   a cis-delta5-C24:1-[acp] + a malonyl-[acp] ⇌ a cis-delta7-3-oxo-C26:1-[acp] + CO(2) + holo-[acyl-carrier protein]  (intracellular)
   Genes: MetaCyc_GHYV_1118_MONOMER

189. MNXR37885_i, EC 2.3.1.41
   CO(2) + a 3-oxo-palmitoyl-[acp] + holo-[acyl-carrier protein] ⇌ a myristoyl-[acp] + a malonyl-[acp]  (intracellular)

190. MNXR63797_i, EC 2.3.1.41
   H(+) + a myristoyl-[acp] + malonyl-CoA ⇌ CoA + CO(2) + a 3-oxo-palmitoyl-[acp]  (intracellular)
   Genes: MetaCyc_GHYV_1120_MONOMER or MetaCyc_GHYV_1118_MONOMER

191. MNXR64034_i, EC 2.3.1.41
   a cis-delta11-C30:1-[acp] + a malonyl-[acp] ⇌ a cis-delta13-3-oxo-C32:1-[acp] + CO(2) + holo-[acyl-carrier protein]  (intracellular)
   Genes: MetaCyc_GHYV_1118_MONOMER

192. MNXR64047_i, EC 2.3.1.41
   a cis-delta13-C32:1-[acp] + a malonyl-[acp] ⇌ a cis-delta15-3-oxo-C34:1-[acp] + CO(2) + holo-[acyl-carrier protein]  (intracellular)
   Genes: MetaCyc_GHYV_1118_MONOMER

193. MNXR64038_i, EC 2.3.1.41
   a cis-docos-3-enoyl-[acp] + a malonyl-[acp] ⇌ a cis-delta5-3-oxo-C24:1-[acp] + CO(2) + holo-[acyl-carrier protein]  (intracellular)
   Genes: MetaCyc_GHYV_1118_MONOMER

194. MNXR47463_i, EC 2.3.1.41
   CO(2) + an acetoacetyl-[acp] + holo-[acyl-carrier protein] ⇌ acetyl-[acyl-carrier protein] + a malonyl-[acp]  (intracellular)

195. MNXR37931_i
   a cis-Δ3-decenoyl-[acp] + a malonyl-[acp] ⇌ a 3-oxo-cis-Δ5-dodecenoyl-[acp] + CO(2) + holo-[acyl-carrier protein]  (intracellular)
   Genes: MetaCyc_GHYV_1120_MONOMER

196. MNXR37201_i, EC 2.3.1.-
   holo-[acyl-carrier protein] + Kdo2-lipid A(6-) ⇌ (KDO)2-(lauroyl)-lipid IVA + a myristoyl-[acp]  (intracellular)
   Genes: MetaCyc_GHYV_2198_MONOMER

197. MNXR23953_i, EC 1.3.1.9
   H(+) + NADH(2-) + a trans tetradec-2-enoyl-[acp] ⇌ a myristoyl-[acp] + NAD(+)  (intracellular)

198. MNXR20704_i, EC 1.2.1.3
   H2O + octanal + NAD(+) ⇌ 2 H(+) + NADH(2-) + octanoate  (intracellular)
   Genes: MetaCyc_GHYV_1009_MONOMER

199. MNXR23954_i, EC 1.3.1.9
   H(+) + NADH(2-) + a trans hexadecenoyl-[acp] ⇌ a palmitoyl-[acp] + NAD(+)  (intracellular)

200. MNXR37887_i, EC 3.1.2.14
   H2O + a palmitoyl-[acp] ⇌ H(+) + palmitate + holo-[acyl-carrier protein]  (intracellular)

201. MNXR62017_i, EC 2.3.1.39
   H(+) + holo-[acyl-carrier protein] + malonyl-CoA ⇌ CoA + a malonyl-[acp]  (intracellular)
   Genes: MetaCyc_GHYV_1119_MONOMER

202. MNXR62757_i, EC 2.3.1.181
   holo-[acyl-carrier protein] + a [glycine-cleavage complex H protein] N6-octanoyl-L-lysine ⇌ an octanoyl-[acp] + glycine cleavage system lipoyl carrier  (intracellular)
   Genes: MetaCyc_GHYV_2155_MONOMER

203. MNXR23950_i, EC 1.3.1.9
   H(+) + NADH(2-) + a trans oct-2-enoyl-[acp] ⇌ an octanoyl-[acp] + NAD(+)  (intracellular)

204. MNXR23952_i, EC 1.3.1.9
   H(+) + NADH(2-) + a trans dodec-2-enoyl-[acp] ⇌ a dodecanoyl-[acp] + NAD(+)  (intracellular)

205. MNXR23951_i, EC 1.3.1.9
   H(+) + NADH(2-) + a trans-Δ2-decenoyl-[acp] ⇌ a decanoyl-[acp] + NAD(+)  (intracellular)

206. MNXR23949_i, EC 1.3.1.9
   H(+) + NADH(2-) + a trans hex-2-enoyl-[acp] ⇌ a hexanoyl-[acp] + NAD(+)  (intracellular)

207. MNXR63793_i, EC 2.3.1.41
   H(+) + a hexanoyl-[acp] + malonyl-CoA ⇌ CoA + CO(2) + a 3-oxo-octanoyl-[acp]  (intracellular)
   Genes: MetaCyc_GHYV_1120_MONOMER or MetaCyc_GHYV_1118_MONOMER

208. RXN-13824
   precorrin-6B + S-adenosyl-L-methionine ⇌ precorrin-7: C44H52N4O14 + S-adenosyl-L-homocysteine + CO(2) + 3 H(+)  (intracellular)
   Genes: MetaCyc_GHYV_2266_MONOMER or MetaCyc_GHYV_2267_MONOMER

209. MNXR49698_i, EC 2.1.1.-
   S-adenosyl-L-homocysteine + a methylated methyl acceptor ⇌ S-adenosyl-L-methionine + a demethylated methyl acceptor  (intracellular)

210. RXN-13826
   precorrin-7: C44H52N4O14 + S-adenosyl-L-methionine ⇌ precorrin-8X(7-) + S-adenosyl-L-homocysteine + 2 H(+)  (intracellular)
   Genes: MetaCyc_GHYV_2266_MONOMER or MetaCyc_GHYV_2267_MONOMER

211. MNXR57541_i, EC 2.1.1.221
   H(+) + S-adenosyl-L-homocysteine + N1-methylguanine9 in tRNA ⇌ guanine9 in tRNA + S-adenosyl-L-methionine  (intracellular)
   Genes: MetaCyc_GHYV_1385_MONOMER

212. MNXR57540_i, EC 2.1.1.228
   H(+) + S-adenosyl-L-homocysteine + N1-methylguanine37 in tRNA ⇌ guanine37 in tRNA + S-adenosyl-L-methionine  (intracellular)
   Genes: MetaCyc_GHYV_1385_MONOMER

213. MNXR4115_i, EC 2.1.1.130
   H(+) + precorrin-3A(7-) + S-adenosyl-L-homocysteine ⇌ S-adenosyl-L-methionine + precorrin-2(7-)  (intracellular)
   Genes: MetaCyc_GHYV_2265_MONOMER

214. MNXR6043_i, EC 2.1.1.107
   S-adenosyl-L-homocysteine + precorrin-2(7-) ⇌ S-adenosyl-L-methionine + precorrin-1(8-)  (intracellular)
   Genes: MetaCyc_GHYV_2264_MONOMER

215. S-adenosyl-L-methionine:uroporphyrinogen-III C-methyltransferase, EC 2.1.1.107
   H(+) + S-adenosyl-L-homocysteine + precorrin-1(8-) ⇌ S-adenosyl-L-methionine + uroporphyrinogen III(8-)  (intracellular)

216. MNXR37816_i, EC 2.1.1.131
   H(+) + S-adenosyl-L-methionine + cobalt-precorrin-3 ⇌ S-adenosyl-L-homocysteine + cobalt-precorrin-4  (intracellular)
   Genes: MetaCyc_GHYV_356_MONOMER or MetaCyc_GHYV_2263_MONOMER

217. MNXR37817_i, EC 2.1.1.133
   S-adenosyl-L-homocysteine + cobalt-precorrin-5A ⇌ S-adenosyl-L-methionine + cobalt-precorrin-4  (intracellular)
   Genes: MetaCyc_GHYV_2264_MONOMER

218. MNXR36765_i, EC 2.1.1.131
   2 H(+) + precorrin-4(8-) + S-adenosyl-L-homocysteine ⇌ S-adenosyl-L-methionine + precorrin-3B  (intracellular)
   Genes: MetaCyc_GHYV_2263_MONOMER

219. MNXR37261_i, EC 1.14.13.83
   H2O + NAD(+) + precorrin-3B ⇌ H(+) + NADH(2-) + precorrin-3A(7-) + dioxygen  (intracellular)

220. MNXR23444_i, EC 1.14.99.40
   H(+) + NADH(2-) + FMNH2 + dioxygen ⇌ 5,6-dimethylbenzimidazole + D-erythrose 4-phosphate(2-) + unknown + NAD(+)  (intracellular)

221. L-Histidinol:NAD+ oxidoreductase, EC 1.1.1.23
   3 H(+) + 2 NADH(2-) + L-histidine zwitterion ⇌ L-histidinol(1+) + H2O + 2 NAD(+)  (intracellular)
   Genes: MetaCyc_GHYV_2335_MONOMER

222. MNXR23378_i, EC 1.8.1.4
   H(+) + NADH(2-) + a [glycine-cleavage complex H protein] N6-lipoyl-L-lysine ⇌ a [glycine-cleavage complex H protein] N6-dihydrolipoyl-L-lysine + NAD(+)  (intracellular)
   Genes: MetaCyc_GHYV_186_MONOMER or MetaCyc_GHYV_792_MONOMER

223. MNXR20390_i, EC 2.1.2.10
   a [glycine-cleavage complex H protein] N6-aminomethyldihydrolipoyl-L-lysine + (6S)-5,6,7,8-tetrahydrofolate ⇌ a [glycine-cleavage complex H protein] N6-dihydrolipoyl-L-lysine + NH4(+) + (6R)-5,10-methylenetetrahydrofolate  (intracellular)
   Genes: MetaCyc_GHYV_2447_MONOMER

224. MNXR37249_i, EC 3.5.4.8
   H2O + 4-aminoimidazole ⇌ 2 H(+) + NH4(+) + 4-imidazolone  (intracellular)

225. MNXR37275_i, EC 3.5.2.-
   H(+) + H2O + 4-imidazolone ⇌ N-formimidoylglycine zwitterion  (intracellular)

226. MNXR24226_i
   H(+) + NH4(+) ⇌ NH4(+)  (intracellular)

227. MNXR21402_i
   N-acetylmuramoyl-L-alanyl-D-isoglutaminyl-N-(β-D-asparatyl)-L-lysyl-D-alanine-diphosphoundecaprenyl-N-acetylglucosamine + NH4(+) ⇌ N-acetylmuramoyl-L-alanyl-D-isoglutaminyl-N-(β-D-asparaginyl)-L-lysyl-D-alanine-diphosphoundecaprenyl-N-acetylglucosamine + H2O  (intracellular)

228. MNXR62355_i, EC 2.4.1.129
   H(+) + a peptidoglycan dimer (tetrapeptide) + Undecaprenyl diphosphate ⇌ 2 N-acetylmuramoyl-L-alanyl-D-isoglutaminyl-N-(β-D-asparaginyl)-L-lysyl-D-alanine-diphosphoundecaprenyl-N-acetylglucosamine  (intracellular)
   Genes: MetaCyc_GHYV_1142_MONOMER or MetaCyc_GHYV_1643_MONOMER

229. MNXR21404_i
   H(+) + N-acetylmuramoyl-L-alanyl-D-glutamyl-L-lysyl-D-alanine-diphosphoundecaprenyl-N-acetylglucosamine + NH4(+) ⇌ H(+) + N-acetylmuramoyl-L-alanyl-D-isoglutaminyl-L-lysyl-D-alanyl-diphosphoundecaprenyl-N-acetylglucosamine + H2O  (intracellular)

230. MNXR21403_i, EC 6.3.1.12
   H(+) + N-acetylmuramoyl-L-alanyl-D-isoglutaminyl-N-(β-D-asparatyl)-L-lysyl-D-alanine-diphosphoundecaprenyl-N-acetylglucosamine + ADP + phosphate ⇌ N-acetylmuramoyl-L-alanyl-D-isoglutaminyl-L-lysyl-D-alanyl-diphosphoundecaprenyl-N-acetylglucosamine + ATP + D-aspartate(1-)  (intracellular)

231. 2,3-diaminopropanoate ammonia-lyase (adding water; pyruvate-forming), EC 4.3.1.15
   H(+) + 3-amino-L-alanine + H2O ⇌ 2 NH4(+) + pyruvate  (intracellular)
   Genes: MetaCyc_GHYV_1830_MONOMER

232. S-Adenosyl-L-homocysteine aminohydrolase, EC 3.5.4.28
   H(+) + S-adenosyl-L-homocysteine + H2O ⇌ NH4(+) + S-inosyl-L-homocysteine zwitterion  (intracellular)
   Genes: MetaCyc_GHYV_2171_MONOMER

233. glycine:NAD+ oxidoreductase (deaminating), EC 1.4.1.1, 1.4.1.10
   H2O + glycine + NAD(+) ⇌ H(+) + NADH(2-) + NH4(+) + glyoxylate  (intracellular)
   Genes: MetaCyc_GHYV_797_MONOMER or MetaCyc_GHYV_2444_MONOMER

234. MNXR61473_i, EC 1.8.1.4
   H(+) + NADH(2-) + a [lipoyl-carrier protein] N6-lipoyl-L-lysine ⇌ a [lipoyl-carrier protein] N6-dihydrolipoyl-L-lysine + NAD(+)  (intracellular)
   Genes: MetaCyc_GHYV_186_MONOMER or MetaCyc_GHYV_792_MONOMER

235. MNXR24110_i, EC 1.8.1.4
   H(+) + NADH(2-) + a [pyruvate dehydrogenase E2 protein] N6-lipoyl-L-lysine ⇌ a [pyruvate dehydrogenase E2 protein] N6-dihydrolipoyl-L-lysine + NAD(+)  (intracellular)

236. MNXR24111_i, EC 2.3.1.12
   CoA + a [pyruvate dehydrogenase E2 protein] N6-S-acetyldihydrolipoyl-L-lysine ⇌ a [pyruvate dehydrogenase E2 protein] N6-dihydrolipoyl-L-lysine + acetyl-CoA(4-)  (intracellular)

237. MNXR63950_i, EC 2.3.1.16, 2.3.1.n11
   CoA + 3-oxo-5,6-dehydrosuberyl-CoA ⇌ acetyl-CoA(4-) + 2,3-dehydroadipyl-CoA  (intracellular)

238. MNXR63951_i, EC 4.2.1.17
   H2O + 2,3-dehydroadipyl-CoA ⇌ 3-hydroxyadipyl-CoA  (intracellular)
   Genes: MetaCyc_GHYV_391_MONOMER

239. MNXR55229_i
   3 H(+) + acetyl-CoA(4-) + 3-hydroxyadipyl-CoA ⇌ CoA + 2-[(1R,6S)-1,6-dihydroxycyclohexa-2,4-dien-1-yl]acetyl-coA + 2 H2O  (intracellular)
   Genes: MetaCyc_GHYV_391_MONOMER

240. MNXR63213_i, EC 2.3.1.174
   CoA + 3-oxoadipyl-CoA(5-) ⇌ acetyl-CoA(4-) + succinyl-CoA  (intracellular)

241. MNXR64187_i, EC 6.2.1.5
   ADP + phosphate + succinyl-CoA ⇌ CoA + succinate(2-) + ATP  (intracellular)
   Genes: MetaCyc_GHYV_184_MONOMER or MetaCyc_GHYV_185_MONOMER

242. MNXR52112_i, EC 1.3.5.4
   succinate(2-) + a menaquinone ⇌ a menaquinol + fumarate(2-)  (intracellular)
   Genes: MetaCyc_GHYV_370_MONOMER

243. MNXR63934_i, EC 1.3.5.3
   protoporphyrinogen(2-) + 3 a menaquinone ⇌ 3 a menaquinol + Protoporphyrin  (intracellular)

244. MNXR22505_i, EC 4.3.2.1
   L-canavanine + fumarate(2-) ⇌ canavaninosuccinate  (intracellular)
   Genes: MetaCyc_GHYV_738_MONOMER

245. MNXR20784_i, EC 6.3.4.5
   H(+) + canavaninosuccinate + diphosphate(3-) + AMP ⇌ O-ureidohomoserine + ATP + L-aspartate(1-)  (intracellular)
   Genes: MetaCyc_GHYV_737_MONOMER

246. MNXR23556_i, EC 2.1.3.-
   carbamoyl phosphate(2-) + L-canaline ⇌ O-ureidohomoserine + phosphate  (intracellular)
   Genes: MetaCyc_GHYV_1741_MONOMER

247. MNXR36924_i, EC 3.4.13.21
   an L-amino acid + L-aspartate(1-) ⇌ a dipetide with aspartate at N-terminal + H2O  (intracellular)
   Genes: MetaCyc_GHYV_1329_MONOMER

248. MNXR64196_i, EC 2.3.1.117
   H2O + (S)-2,3,4,5-tetrahydrodipicolinate(2-) + succinyl-CoA ⇌ CoA + L-2-succinylamino-6-oxoheptanedioate(3-)  (intracellular)
   Genes: MetaCyc_GHYV_1234_MONOMER

249. MNXR61980_i, EC 2.3.1.46
   CoA + O-succinyl-L-homoserinate(1-) ⇌ L-homoserine zwitterion + succinyl-CoA  (intracellular)
   Genes: MetaCyc_GHYV_974_MONOMER

250. MNXR61480_i, EC 1.2.7.3
   CO(2) + 2 reduced ferredoxin + succinyl-CoA ⇌ CoA + 2 oxidized ferredoxin + 2-oxoglutarate  (intracellular)
   Genes: MetaCyc_GHYV_803_MONOMER

251. MNXR3069_i, EC 1.1.1.42
   D-threo-isocitrate(3-) + NADP(+) ⇌ CO(2) + 2-oxoglutarate + NADPH  (intracellular)
   Genes: MetaCyc_GHYV_2111_MONOMER

252. MNXR3068_i, EC 1.1.1.286, 1.1.1.41
   D-threo-isocitrate(3-) + NAD(+) ⇌ NADH(2-) + CO(2) + 2-oxoglutarate  (intracellular)
   Genes: MetaCyc_GHYV_2111_MONOMER

253. L-glutamate:ferredoxin oxidoreductase (deaminating), EC 1.4.7.1
   3 H(+) + NH4(+) + 2 reduced ferredoxin + 2-oxoglutarate ⇌ 2 oxidized ferredoxin + H2O + L-glutamate  (intracellular)
   Genes: MetaCyc_GHYV_215_MONOMER or MetaCyc_GHYV_518_MONOMER or MetaCyc_GHYV_1414_MONOMER or MetaCyc_GHYV_517_MONOMER

254. hydrogen:ferredoxin oxidoreductase, EC 1.12.7.2, 1.12.99.-
   2 H(+) + reduced ferredoxin ⇌ oxidized ferredoxin + H2  (intracellular)
   Genes: MetaCyc_GHYV_1810_MONOMER or MetaCyc_GHYV_1905_MONOMER

255. R09094
   H(+) + formate ⇌ CO(2) + H2  (intracellular)

256. MNXR20389_i, EC 1.4.4.2
   glycine + a [glycine-cleavage complex H protein] N6-lipoyl-L-lysine ⇌ a [glycine-cleavage complex H protein] N6-aminomethyldihydrolipoyl-L-lysine + CO(2)  (intracellular)
   Genes: MetaCyc_GHYV_796_MONOMER or MetaCyc_GHYV_2445_MONOMER

257. MNXR22886_i, EC 4.1.1.72
   H(+) + 3-methyl-2-oxobutanoate ⇌ CO(2) + isobutyraldehyde  (intracellular)
   Genes: MetaCyc_GHYV_1447_MONOMER

258. MNXR62231_i
   2-Hydroxymuconate semialdehyde + CO(2) ⇌ H(+) + H(+) + 2-hydroxy-5-carboxymuconate-6-semialdehyde  (intracellular)

259. MNXR21085_i
   H(+) + 2-hydroxy-5-carboxymuconate-6-semialdehyde ⇌ 3,4-dihydroxybenzoate + dioxygen  (intracellular)

260. MNXR22215_i
   2 Fe(2+) + 2 dioxygen ⇌ 2 Fe(3+) + 2 superoxide  (intracellular)

261. MNXR62621_i
   H(+) + Fe(2+) + hydrogen peroxide ⇌ Fe(3+) + H2O + hydroxyl  (intracellular)

262. MNXR62372_i
   H(+) + 8-oxo-dGTP ⇌ dGTP(3-) + hydroxyl  (intracellular)

263. MNXR62371_i
   H(+) + 8-oxo-GTP ⇌ GTP + hydroxyl  (intracellular)

264. MNXR24366_i
   H2O + dGTP(3-) + an oxidized flavodoxin ⇌ a reduced flavodoxin + GTP  (intracellular)

265. MNXR24363_i
   H2O + dCTP(3-) + an oxidized flavodoxin ⇌ a reduced flavodoxin + CTP(3-)  (intracellular)

266. MNXR24364_i
   H2O + an oxidized flavodoxin + dUTP(3-) ⇌ UTP (3-) + a reduced flavodoxin  (intracellular)

267. MNXR24365_i
   H2O + dATP + an oxidized flavodoxin ⇌ ATP + a reduced flavodoxin  (intracellular)

268. MNXR49917_i, EC 1.97.1.4
   S-adenosyl-L-methionine + a reduced flavodoxin + a [formate C acetyltransferase]-glycine ⇌ a [formate C acetyltransferase]-glycin -2-yl radical + a flavodoxin semiquinone + 5'-deoxyadenosine + L-methionine zwitterion  (intracellular)
   Genes: MetaCyc_GHYV_729_MONOMER

269. MNXR63596_i, EC 1.8.4.11
   thioredoxin + a protein-L-methionine-(S)-S-oxide ⇌ thioredoxin disulfide + H2O + L-methionine zwitterion  (intracellular)
   Genes: MetaCyc_GHYV_1170_MONOMER

270. MNXR61744_i, EC 3.4.11.18
   H2O + a protein with N-terminal methionine ⇌ L-methionine zwitterion + a peptide  (intracellular)
   Genes: MetaCyc_GHYV_1943_MONOMER

271. MNXR24120_i, EC 2.4.99.17
   2 H(+) + an epoxyqueuosine34 in tRNA + adenine + L-methionine zwitterion ⇌ a 7-aminomethyl-7-deazaguanosine34 in tRNA + S-adenosyl-L-methionine  (intracellular)
   Genes: MetaCyc_GHYV_1690_MONOMER

272. MNXR63854_i, EC 2.4.2.29
   7-ammoniomethyl-7-deazaguanine + a guanine34 in tRNA ⇌ a 7-aminomethyl-7-deazaguanosine34 in tRNA + guanine  (intracellular)
   Genes: MetaCyc_GHYV_1689_MONOMER

273. MNXR62085_i, EC 2.4.2.29
   H(+) + queuine + a guanine34 in tRNA ⇌ guanine + queuosine at position 34 of a tRNA  (intracellular)
   Genes: MetaCyc_GHYV_1689_MONOMER

274. MNXR49556_i
   an epoxyqueuosine34 in tRNA ⇌ queuosine at position 34 of a tRNA  (intracellular)
   Genes: MetaCyc_GHYV_1562_MONOMER

275. MNXR24172_i, EC 3.2.2.1
   H2O + guanosine ⇌ aldehydo-D-ribose + guanine  (intracellular)

276. MNXR24255_i
   beta-D-ribose ⇌ aldehydo-D-ribose  (intracellular)

277. MNXR20082_i, EC 3.2.2.7
   H2O + adenosine ⇌ adenine + aldehydo-D-ribose  (intracellular)
   Genes: MetaCyc_GHYV_2121_MONOMER

278. MNXR5507_i, EC 3.2.2.-
   H2O + cytidine ⇌ aldehydo-D-ribose + cytosine  (intracellular)

279. MNXR6175_i, EC 3.2.2.3
   H2O + uridine ⇌ uracil + aldehydo-D-ribose  (intracellular)
   Genes: MetaCyc_GHYV_2121_MONOMER

280. MNXR21687_i, EC 2.4.2.1
   5'-deoxy-5'-fluoroadenosine + phosphate ⇌ 5-fluoro-5-deoxy-D-ribose-1-phosphate + adenine  (intracellular)
   Genes: MetaCyc_GHYV_976_MONOMER

281. MNXR21688_i, EC 5.3.1.-
   5-fluoro-5-deoxy-D-ribose-1-phosphate ⇌ 5-fluoro-5-deoxy-d-ribulose-1-phosphate  (intracellular)
   Genes: MetaCyc_GHYV_1338_MONOMER

282. MNXR21689_i
   fluoroacetaldehyde + glycerone phosphate ⇌ 5-fluoro-5-deoxy-d-ribulose-1-phosphate  (intracellular)

283. MNXR21667_i, EC 2.4.2.1
   5'-chloro-5'-deoxyadenosine + phosphate ⇌ 5-chloro-5-deoxyribose 1-phosphate + adenine  (intracellular)
   Genes: MetaCyc_GHYV_976_MONOMER

284. MNXR32316_i, EC 2.1.1.152
   H(+) + S-adenosyl-L-homocysteine + acetate + precorrin-6A ⇌ precorrin-5(8-) + S-adenosyl-L-methionine + H2O  (intracellular)
   Genes: MetaCyc_GHYV_2265_MONOMER

285. MNXR9219_i, EC 2.1.1.196
   2 H(+) + S-adenosyl-L-methionine + cobalt-precorrin-7 ⇌ CO(2) + S-adenosyl-L-homocysteine + cobalt-precorrin-8x  (intracellular)
   Genes: MetaCyc_GHYV_2267_MONOMER

286. MNXR37818_i
   cobalt-precorrin-8x ⇌ cobyrinate  (intracellular)
   Genes: MetaCyc_GHYV_2269_MONOMER

287. MNXR63614_i, EC 6.3.5.11
   2 H2O + 2 ATP + 2 L-glutamine zwitterion + cobyrinate ⇌ 3 H(+) + 2 ADP + 2 L-glutamate + 2 phosphate + cob(II)yrinic acid a,c diamide(4-)  (intracellular)
   Genes: MetaCyc_GHYV_2260_MONOMER or MetaCyc_GHYV_2450_MONOMER

288. MNXR62101_i, EC 1.16.8.1
   3 H(+) + flavin mononucleotide + 2 cob(I)yrinate a,c-diamide ⇌ FMNH2 + 2 cob(II)yrinic acid a,c diamide(4-)  (intracellular)

289. MNXR63001_i
   L-glutamate + N-acetylglutaminylglutamine amide ⇌ L-glutamine zwitterion + N-acetylglutaminylglutamine  (intracellular)
   Genes: MetaCyc_GHYV_213_MONOMER

290. MNXR63000_i
   H(+) + CoA + H2O + N-acetylglutaminylglutamine ⇌ acetyl-CoA(4-) + 2 L-glutamine zwitterion  (intracellular)

291. MNXR62028_i, EC 2.3.1.9
   CoA + 2-methylacetoacetyl-CoA(4-) ⇌ acetyl-CoA(4-) + propanoyl-CoA  (intracellular)

292. MNXR36807_i, EC 2.6.1.50
   1-ammonio-1-deoxy-scyllo-inositol + 2-oxoglutaramate ⇌ L-glutamine zwitterion + 2D-2,3,5/4,6-pentahydroxycyclohexanone  (intracellular)
   Genes: MetaCyc_GHYV_338_MONOMER

293. MNXR37935_i, EC 6.3.2.17
   a 5,10-methylene-tetrahydrofolate + ATP + L-glutamate ⇌ a 5,10-methylene-tetrahydrofolate + ADP + phosphate  (intracellular)
   Genes: MetaCyc_GHYV_1126_MONOMER